Achromobacter xylosoxidans GCA_013282255.1 (cristalzucsd/Achromobacter_xylosoxidans): Cofactor and Prosthetic Group Biosynthesis (part 2 of 2)
Organism: Achromobacter xylosoxidans
188 reactions and 155 genes.
The model file names no subsystems; reactions are grouped by the subsystem or pathway that their identifiers have in BiGG, VMH, KEGG or MetaCyc, so a group may be only a fragment of its pathway.

95. GTP cyclohydrolase II (25drapp), EC 3.5.4.25
   3 H2O + GTP -> 2 H+ + Diphosphate + Formate + 2,5-Diamino-6-(ribosylamino)-4-(3H)-pyrimidinone 5'-phosphate  (cytoplasm)
   Genes: G_QKI74901__46__1
   Rhea 23707, 23705; KEGG R00425; MetaNetX MNXR100455

96. Diaminohydroxyphosphoribosylaminopryrimidine deaminase (25drapp), EC 3.5.4.26
   H+ + H2O + 2,5-Diamino-6-(ribosylamino)-4-(3H)-pyrimidinone 5'-phosphate -> 5-Amino-6-(5'-phosphoribosylamino)uracil + Ammonium  (cytoplasm)
   Genes: G_QKI79580__46__1
   Rhea 21871, 21869; KEGG R03459; MetaNetX MNXR97435

97. 5-amino-6-(5-phosphoribosylamino)uracil reductase, EC 1.1.1.193
   H+ + 5-Amino-6-(5'-phosphoribosylamino)uracil + Nicotinamide adenine dinucleotide phosphate - reduced -> Nicotinamide adenine dinucleotide phosphate + 5-Amino-6-(5'-phosphoribitylamino)uracil  (cytoplasm)
   Genes: G_QKI79580__46__1
   Rhea 17848, 17846; KEGG R03458; MetaNetX MNXR95898

98. Pyrimidine phosphatase, EC 3.1.3.104, 3.1.3.-
   H2O + 5-Amino-6-(5'-phosphoribitylamino)uracil -> Phosphate + 4-(1-D-Ribitylamino)-5-aminouracil  (cytoplasm)
   Rhea 25197, 25200; KEGG R07280; MetaNetX MNXR96145

99. 4-amino-4-deoxychorismate synthase, EC 2.6.1.85
   Chorismate + L-Glutamine -> L-Glutamate + 4-amino-4-deoxychorismate  (cytoplasm)
   Genes: G_QKI76057__46__1 and (G_QKI76643__46__1 or G_QKI76643__46__1)
   Rhea 11672, 11675; KEGG R01716; MetaNetX MNXR95440

100. 4-aminobenzoate synthase, EC 4.1.3.38
   4-amino-4-deoxychorismate -> H+ + Pyruvate + 4-Aminobenzoate  (cytoplasm)
   Genes: G_QKI76642__46__1
   Rhea 16201, 16203; KEGG R05553; MetaNetX MNXR95436

101. Dihydropteroate synthase, EC 2.5.1.15
   6-hydroxymethyl-dihydropterin pyrophosphate + 4-Aminobenzoate -> Diphosphate + Dihydropteroate  (cytoplasm)
   Genes: G_QKI74453__46__1
   Rhea 19950, 19949; KEGG R03067; MetaNetX MNXR140085

102. Dihydrofolate synthase, EC 6.3.2.12, 6.3.2.17
   ATP + L-Glutamate + Dihydropteroate -> H+ + ADP + Phosphate + 7,8-Dihydrofolate  (cytoplasm)
   Genes: G_QKI78014__46__1
   Rhea 23585, 23587; KEGG R02237; MetaNetX MNXR140043

103. Dihydrofolate reductase, EC 1.5.1.3
   H+ + Nicotinamide adenine dinucleotide phosphate - reduced + 7,8-Dihydrofolate <-> 5,6,7,8-Tetrahydrofolate + Nicotinamide adenine dinucleotide phosphate  (cytoplasm)
   Genes: G_QKI74973__46__1
   Rhea 15010, 15009; KEGG R00939; MetaNetX MNXR97401

104. P-aminobenzoyl-glutamate hydrolase
   H2O + 4-aminobenzoyl-glutamate <-> L-Glutamate + 4-Aminobenzoate  (cytoplasm)
   Genes: G_QKI77310__46__1

105. Glutamyl-tRNA synthetase, EC 6.1.1.17, 6.1.1.24
   ATP + L-Glutamate + TRNA (Glu) -> L-Glutamyl-tRNA(Glu) + Diphosphate + AMP  (cytoplasm)
   Genes: G_QKI76327__46__1
   KEGG R05578; MetaNetX MNXR100295

106. Glutamyl-tRNA reductase, EC 1.2.1.70
   H+ + L-Glutamyl-tRNA(Glu) + Nicotinamide adenine dinucleotide phosphate - reduced -> L-Glutamate 1-semialdehyde + Nicotinamide adenine dinucleotide phosphate + TRNA (Glu)  (cytoplasm)
   Genes: G_QKI75317__46__1
   KEGG R04109; MetaNetX MNXR100294

107. Glutamate-1-semialdehyde aminotransferase, EC 5.4.3.8
   L-Glutamate 1-semialdehyde <-> 5-Amino-4-oxopentanoate  (cytoplasm)
   Genes: G_QKI76277__46__1
   Rhea 14265, 14267; KEGG R02272; MetaNetX MNXR99850

108. Porphobilinogen synthase, EC 4.2.1.24
   2 5-Amino-4-oxopentanoate -> H+ + 2 H2O + Porphobilinogen  (cytoplasm)
   Genes: G_QKI75597__46__1
   Rhea 24064, 24066; KEGG R00036; MetaNetX MNXR103095

109. Hydroxymethylbilane synthase, EC 2.5.1.61, 4.3.1.8
   H2O + 4 Porphobilinogen -> 4 Ammonium + Hydroxymethylbilane  (cytoplasm)
   Genes: G_QKI77372__46__1
   Rhea 13187, 13186; KEGG R00084; MetaNetX MNXR100658

110. Uroporphyrinogen-III synthase, EC 4.2.1.75
   Hydroxymethylbilane -> Uroporphyrinogen III + H2O  (cytoplasm)
   Genes: G_QKI77373__46__1
   Rhea 18966, 18968; KEGG R03165; MetaNetX MNXR105139

111. Uroporphyrinogen decarboxylase (uroporphyrinogen III), EC 4.1.1.37
   4 H+ + Uroporphyrinogen III -> Coproporphyrinogen III + 4 CO2  (cytoplasm)
   Genes: G_QKI76095__46__1
   Rhea 19868, 19865; KEGG R03197; MetaNetX MNXR105140

112. Oxygen Independent coproporphyrinogen-III oxidase, EC 1.3.98.3, 1.3.99.22
   2 S-Adenosyl-L-methionine + Coproporphyrinogen III -> 2 L-Methionine + 2 5'-Deoxyadenosine + Protoporphyrinogen IX + 2 CO2  (cytoplasm)
   Genes: G_QKI77647__46__1
   Rhea 15425, 15427; KEGG R06895; MetaNetX MNXR96881

113. Protoporphyrinogen oxidase (aerobic), EC 1.3.3.4
   1.5 O2 + Protoporphyrinogen IX -> Protoporphyrin + 3 H2O  (cytoplasm)
   Genes: G_QKI79238__46__1
   MetaNetX MNXR103128

114. Protoporphyrinogen oxidase (anaerobic), EC 1.3.3.4
   3 Fumarate + Protoporphyrinogen IX -> Protoporphyrin + 3 Succinate  (cytoplasm)
   MetaNetX MNXR103130

115. Coproporphyrinogen oxidase (O2 required), EC 1.3.3.3
   2 H+ + O2 + Coproporphyrinogen III -> 2 H2O + Protoporphyrinogen IX + 2 CO2  (cytoplasm)
   Genes: G_QKI77516__46__1
   Rhea 18257, 18258; KEGG R03220; MetaNetX MNXR96880

116. Uroporphyrinogen methyltransferase, EC 2.1.1.107
   2 S-Adenosyl-L-methionine + Uroporphyrinogen III -> H+ + Dihydrosirohydrochlorin + 2 S-Adenosyl-L-homocysteine  (cytoplasm)
   Genes: G_QKI79447__46__1 or G_QKI77374__46__1
   Rhea 32462, 32461; KEGG R03194; MetaNetX MNXR105137

117. Sirohydrochlorin dehydrogenase (NAD), EC 1.3.1.76
   Nicotinamide adenine dinucleotide + Dihydrosirohydrochlorin -> H+ + Sirohydrochlorin + Nicotinamide adenine dinucleotide - reduced  (cytoplasm)
   Genes: G_QKI79447__46__1
   Rhea 15613, 15614; KEGG R03947; MetaNetX MNXR104373

118. O-Phospho-4-hydroxy-L-threonine:2-oxoglutarate aminotransferase, EC 2.6.1.52
   2-Oxo-3-hydroxy-4-phosphobutanoate + L-Glutamate <-> 2-Oxoglutarate + O-Phospho-4-hydroxy-L-threonine  (cytoplasm)
   Genes: G_QKI77235__46__1
   Rhea 16576, 16575; KEGG R05085; MetaNetX MNXR102169

119. Gamma-glutamylcysteine synthetase, EC 6.3.2.2
   L-Cysteine + ATP + L-Glutamate -> H+ + ADP + Phosphate + Gamma-L-Glutamyl-L-cysteine  (cytoplasm)
   Genes: G_QKI76148__46__1
   Rhea 13285, 13287; KEGG R00894; MetaNetX MNXR100074

120. Glutathione synthetase, EC 6.3.2.3
   ATP + Glycine + Gamma-L-Glutamyl-L-cysteine -> H+ + Reduced glutathione + ADP + Phosphate  (cytoplasm)
   Genes: G_QKI77651__46__1
   Rhea 13558, 13557; KEGG R00497; MetaNetX MNXR100450

121. FAD reductase, EC 1.5.1.37, 1.5.1.36, 1.5.1.45
   H+ + Nicotinamide adenine dinucleotide - reduced + Flavin adenine dinucleotide oxidized -> Flavin adenine dinucleotide reduced + Nicotinamide adenine dinucleotide  (cytoplasm)
   Genes: G_QKI77554__46__1
   Rhea 30150, 30149; KEGG R09748; MetaNetX MNXR99215

122. GTP diphosphokinase, EC 2.7.6.5
   ATP + GTP -> H+ + Guanosine 3'-diphosphate 5'-triphosphate + AMP  (cytoplasm)
   Genes: G_QKI77077__46__1
   Rhea 22091, 22089; KEGG R00429; MetaNetX MNXR100457

123. Guanosine-5'-triphosphate,3'-diphosphate diphosphatase, EC 3.6.1.40, 3.6.1.11
   Guanosine 3'-diphosphate 5'-triphosphate + H2O -> H+ + Phosphate + Guanosine 3',5'-bis(diphosphate)  (cytoplasm)
   Genes: G_QKI74450__46__1 or G_QKI74450__46__1
   Rhea 13074, 13073; KEGG R03409; MetaNetX MNXR100099

124. Guanosine-3',5'-bis(diphosphate) 3'-diphosphatase, EC 3.1.7.2
   H2O + Guanosine 3',5'-bis(diphosphate) -> GDP + Diphosphate  (cytoplasm)
   Genes: G_QKI78207__46__1
   Rhea 14254, 14255; KEGG R00336; MetaNetX MNXR103109

125. Guanosine 3'-diphosphate 5'-triphosphate 3'-diphosphatase, EC 3.1.7.2
   Guanosine 3'-diphosphate 5'-triphosphate + H2O -> Diphosphate + GTP  (cytoplasm)
   Genes: G_QKI78207__46__1
   Rhea 33058, 33057; MetaNetX MNXR100094

126. Acyl-carrier protein synthase, EC 2.7.8.7
   Apoprotein + Coenzyme A -> H+ + Adenosine 3',5'-bisphosphate + Acyl carrier protein  (cytoplasm)
   Genes: G_QKI74316__46__1
   MetaNetX MNXR95403

127. Aspartate 1-decarboxylase, EC 4.1.1.15, 4.1.1.11
   H+ + L-Aspartate -> Beta-Alanine + CO2  (cytoplasm)
   Genes: G_QKI77553__46__1
   Rhea 19500, 19499; KEGG R00489; MetaNetX MNXR96077

128. Pantothenate synthase, EC 6.3.2.1
   Beta-Alanine + ATP + (R)-Pantoate -> H+ + (R)-Pantothenate + Diphosphate + AMP  (cytoplasm)
   Genes: G_QKI76233__46__1
   Rhea 10914, 10913; KEGG R02473; MetaNetX MNXR102345

129. Pantothenate kinase, EC 2.7.1.33
   (R)-Pantothenate + ATP -> H+ + ADP + D-4'-Phosphopantothenate  (cytoplasm)
   Genes: G_QKI75540__46__1
   Rhea 16376, 16375; KEGG R03018; MetaNetX MNXR103050

130. Phosphopantothenate-cysteine ligase, EC 6.3.2.5
   CTP + L-Cysteine + D-4'-Phosphopantothenate -> H+ + Diphosphate + CMP + N-((R)-4-Phosphopantothenoyl)-L-cysteine  (cytoplasm)
   Genes: G_QKI79159__46__1
   Rhea 19399, 19400; KEGG R04231; MetaNetX MNXR103119

131. Phosphopantothenoylcysteine decarboxylase, EC 4.1.1.36
   H+ + N-((R)-4-Phosphopantothenoyl)-L-cysteine -> Pantetheine 4'-phosphate + CO2  (cytoplasm)
   Genes: G_QKI79159__46__1
   Rhea 16793, 16796; KEGG R03269; MetaNetX MNXR103098

132. Pantetheine-phosphate adenylyltransferase, EC 2.7.7.3
   H+ + Pantetheine 4'-phosphate + ATP -> Diphosphate + Dephospho-CoA  (cytoplasm)
   Genes: G_QKI74912__46__1
   Rhea 19803, 19802; KEGG R03035; MetaNetX MNXR95892

133. Dephospho-CoA kinase, EC 2.7.1.24
   ATP + Dephospho-CoA -> H+ + ADP + Coenzyme A  (cytoplasm)
   Genes: G_QKI76237__46__1
   Rhea 18248, 18245; KEGG R00130; MetaNetX MNXR97762

134. NAD synthase (nh3), EC 6.3.5.1, 6.3.1.5
   Ammonium + ATP + Deamino-NAD+ -> H+ + Nicotinamide adenine dinucleotide + Diphosphate + AMP  (cytoplasm)
   Genes: G_QKI79684__46__1
   Rhea 21188, 21190; KEGG R00189; MetaNetX MNXR101897

135. Adenosyl cobinamide kinase, EC 2.7.1.156
   ATP + Adenosyl cobinamide -> H+ + ADP + Adenosyl cobinamide phosphate  (cytoplasm)
   Genes: G_QKI79525__46__1
   KEGG R05221; MetaNetX MNXR95465

136. 1-Deoxy-D-xylulose kinase, EC 2.7.1
   1-deoxy-D-xylulose + ATP -> H+ + ADP + 1-deoxy-D-xylulose 5-phosphate  (cytoplasm)
   Genes: G_QKI76229__46__1
   Rhea 27991, 27990; MetaNetX MNXR97832

137. Thiamine kinase, EC 2.7.1.89
   ATP + Thiamin -> H+ + ADP + Thiamin monophosphate  (cytoplasm)
   Genes: G_QKI79578__46__1 or G_QKI75469__46__1
   MetaNetX MNXR138875

138. GTP cyclohydrolase I, EC 3.5.4.16
   H2O + GTP -> H+ + 2-Amino-4-hydroxy-6-(erythro-1,2,3-trihydroxypropyl)dihydropteridine triphosphate + Formate  (cytoplasm)
   Genes: G_QKI77333__46__1 or G_QKI77333__46__1 or G_QKI78594__46__1
   Rhea 17476, 17473; KEGG R00424; MetaNetX MNXR100453

139. Dihydroneopterin triphosphate pyrophosphatase, EC 3.6.1.67
   H2O + 2-Amino-4-hydroxy-6-(erythro-1,2,3-trihydroxypropyl)dihydropteridine triphosphate -> H+ + Dihydroneopterin monophosphate + Diphosphate  (cytoplasm)
   Genes: G_QKI76249__46__1
   Rhea 25302, 25305; KEGG R04638; MetaNetX MNXR97680

140. Dihydroneopterin monophosphate dephosphorylase, EC 3.6.1.-
   Dihydroneopterin monophosphate + H2O -> Phosphate + Dihydroneopterin  (cytoplasm)
   Rhea 25308, 25309; KEGG R04621; MetaNetX MNXR126238

141. Dihydroneopterin epimerase
   Dihydroneopterin <-> Dihydromonapterin  (cytoplasm)
   Genes: G_QKI76067__46__1
   MetaNetX MNXR138236

142. Dihydroneopterin aldolase reversible, EC 4.1.2.25
   Dihydroneopterin <-> 6-hydroxymethyl dihydropterin + Glycolaldehyde  (cytoplasm)
   Genes: G_QKI76067__46__1
   Rhea 10541, 10540; KEGG R03504; MetaNetX MNXR125603

143. 6-hydroxymethyl-dihydropterin pyrophosphokinase, EC 2.7.6.3
   ATP + 6-hydroxymethyl dihydropterin -> H+ + 6-hydroxymethyl-dihydropterin pyrophosphate + AMP  (cytoplasm)
   Genes: G_QKI76591__46__1
   Rhea 11413, 11412; KEGG R03503; MetaNetX MNXR100694

144. 6-carboxy-5,6,7,8-tetrahydropterin synthase, EC 4.1.2.50
   H2O + 2-Amino-4-hydroxy-6-(erythro-1,2,3-trihydroxypropyl)dihydropteridine triphosphate -> H+ + Inorganic triphosphate + 6-carboxy-5,6,7,8-tetrahydropterin + Acetaldehyde  (cytoplasm)
   Genes: G_QKI78621__46__1
   Rhea 27969, 27968; KEGG R09959; MetaNetX MNXR95095

145. GDP diphosphokinase, EC 2.7.6.5
   ATP + GDP -> H+ + Guanosine 3',5'-bis(diphosphate) + AMP  (cytoplasm)
   Genes: G_QKI77077__46__1
   Rhea 28098, 28101; MetaNetX MNXR100088

146. Erythrose 4-phosphate dehydrogenase, EC 1.2.1.72
   Nicotinamide adenine dinucleotide + D-Erythrose 4-phosphate + H2O <-> 2 H+ + Nicotinamide adenine dinucleotide - reduced + 4-Phospho-D-erythronate  (cytoplasm)
   Genes: G_QKI74575__46__1
   Rhea 12058, 12057; KEGG R01825; MetaNetX MNXR97842

147. Erythronate 4-phosphate (4per) dehydrogenase, EC 1.1.1.290
   Nicotinamide adenine dinucleotide + 4-Phospho-D-erythronate <-> H+ + 2-Oxo-3-hydroxy-4-phosphobutanoate + Nicotinamide adenine dinucleotide - reduced  (cytoplasm)
   Genes: G_QKI75728__46__1 or G_QKI76065__46__1 or G_QKI76155__46__1 or G_QKI76170__46__1 or G_QKI76460__46__1 or G_QKI77780__46__1 or G_QKI78315__46__1 or G_QKI78853__46__1 or G_QKI79222__46__1 or G_QKI79810__46__1
   Rhea 18831, 18830; KEGG R04210; MetaNetX MNXR102495

148. FAD reductase, EC 1.5.1.45, 1.5.1.30
   H+ + Nicotinamide adenine dinucleotide phosphate - reduced + Flavin adenine dinucleotide oxidized -> Flavin adenine dinucleotide reduced + Nicotinamide adenine dinucleotide phosphate  (cytoplasm)
   Genes: G_QKI74507__46__1
   Rhea 30154, 30151; KEGG R09520; MetaNetX MNXR99216

149. S-adenosylmethione:2-demthylmenaquinole methyltransferase (menaquinone 8), EC 2.1.1.163
   S-Adenosyl-L-methionine + 2-Demethylmenaquinol 8 -> H+ + S-Adenosyl-L-homocysteine + Menaquinol 8  (cytoplasm)
   Genes: G_QKI76179__46__1
   Rhea 30064, 30063; MetaNetX MNXR95819

150. 7-cyano-7-carbaguanine synthase, EC 6.3.4.20
   Ammonium + ATP + 7-deaza-7-carboxyguanine -> 7-cyano-7-carbaguanine + H+ + ADP + Phosphate + H2O  (cytoplasm)
   Genes: G_QKI75272__46__1
   Rhea 27985, 27984; KEGG R09978; MetaNetX MNXR96492

151. 7-cyano-7-deazaguanine reductase, EC 1.7.1.13
   7-cyano-7-carbaguanine + 3 H+ + 2 Nicotinamide adenine dinucleotide phosphate - reduced -> 7-aminomethyl-7-deazaguanine + 2 Nicotinamide adenine dinucleotide phosphate  (cytoplasm)
   Genes: G_QKI74308__46__1
   Rhea 13410, 13411; KEGG R07605; MetaNetX MNXR96521

152. SUF [4Fe-4S] Transfer
   4 H+ + SufBCD with bound [4Fe-4S] cluster -> SufBCD scaffold complex + [4Fe-4S] iron-sulfur cluster  (cytoplasm)
   Genes: G_QKI79041__46__1
   MetaNetX MNXR104172

153. Lipoyl(octanoyl) transferase
   H+ + Octanoyl-ACP (n-C8:0ACP) -> Octanoate (protein bound) + Acyl carrier protein  (cytoplasm)
   Genes: G_QKI75531__46__1
   MetaNetX MNXR101089

154. Lipoate-ATP adenylate transferase, EC 6.3.1.20, 2.7.7.63
   ATP + Lipoate -> Diphosphate + Lipoyl-AMP  (cytoplasm)
   Genes: G_QKI78066__46__1
   Rhea 12914, 12915; KEGG R07770; MetaNetX MNXR101081

155. Tyrosine lyase, EC 4.1.99.19
   L-Tyrosine + S-Adenosyl-L-methionine + Nicotinamide adenine dinucleotide phosphate - reduced -> H+ + P-Cresol + L-Methionine + 5'-Deoxyadenosine + Nicotinamide adenine dinucleotide phosphate + Dehydroglycine  (cytoplasm)
   Genes: G_QKI76188__46__1
   Rhea 26361, 26363; MetaNetX MNXR104993

156. 4-Hydroxy-L-threonine kinase, EC 2.7.1
   ATP + 4-Hydroxy-L-threonine -> H+ + ADP + O-Phospho-4-hydroxy-L-threonine  (cytoplasm)
   Rhea 28788, 28790; MetaNetX MNXR95023

157. 4-amino-2-methyl-5-phosphomethylpyrimidine synthetase
   Nicotinamide adenine dinucleotide + 5-amino-1-(5-phospho-D-ribosyl)imidazole + H2O -> 3 H+ + 4-Amino-2-methyl-5-phosphomethylpyrimidine + Nicotinamide adenine dinucleotide - reduced + 2 Formate  (cytoplasm)
   Genes: G_QKI75349__46__1
   MetaNetX MNXR142626

158. NADP phosphatase, EC 3.1.3.2, 3.1.3.-, 3.1.3.1
   Nicotinamide adenine dinucleotide phosphate + H2O -> Nicotinamide adenine dinucleotide + Phosphate  (cytoplasm)
   Genes: G_QKI74143__46__1
   Rhea 28050, 28052; KEGG R00118; MetaNetX MNXR101798

159. 1,4-dihydroxy-2-napthoyl-CoA synthase
   H+ + O-Succinylbenzoyl-CoA -> H2O + 1,4-dihydroxy-2-napthoyl-CoA  (cytoplasm)
   Genes: G_QKI77762__46__1
   MetaNetX MNXR97412

160. 1,4-dihydroxy-2-napthoyl-CoA thioesterase
   H2O + 1,4-dihydroxy-2-napthoyl-CoA -> H+ + 1,4-Dihydroxy-2-naphthoate + Coenzyme A  (cytoplasm)
   Genes: G_QKI76455__46__1
   MetaNetX MNXR97413

161. 3-methyl-2-oxobutanoate hydroxymethyltransferase, EC 2.1.2.11
   3-Methyl-2-oxobutanoate + 5,10-Methylenetetrahydrofolate + H2O -> 5,6,7,8-Tetrahydrofolate + 2-Dehydropantoate  (cytoplasm)
   Genes: G_QKI75974__46__1
   Rhea 11824, 11827; KEGG R01226; MetaNetX MNXR101702

162. 2-dehydropantoate 2-reductase, EC 1.1.1.169
   H+ + 2-Dehydropantoate + Nicotinamide adenine dinucleotide phosphate - reduced -> Nicotinamide adenine dinucleotide phosphate + (R)-Pantoate  (cytoplasm)
   Genes: G_QKI75749__46__1
   Rhea 16233, 16234; KEGG R02472; MetaNetX MNXR97779

163. Hydroxyethylthiazole kinase, EC 2.7.1.50
   ATP + 4-Methyl-5-(2-hydroxyethyl)-thiazole -> H+ + ADP + 4-Methyl-5-(2-phosphoethyl)-thiazole  (cytoplasm)
   Genes: G_QKI79007__46__1
   Rhea 24213, 24215; KEGG R04448; MetaNetX MNXR100611

164. Glutathione hydralase (periplasmic), EC 3.4.19.13
   H2O + Reduced glutathione -> Cys Gly + L-Glutamate  (periplasm)
   Genes: G_QKI76604__46__1
   Rhea 28809, 28808; KEGG R00494; MetaNetX MNXR100136

165. Chorismate pyruvate lyase, EC 4.1.3.40
   Chorismate -> 4-Hydroxybenzoate + Pyruvate  (cytoplasm)
   Genes: G_QKI79685__46__1
   Rhea 16508, 16505; KEGG R01302; MetaNetX MNXR96711

166. Biotin sulfoxide reductase, EC 1.-.-.-
   H+ + Nicotinamide adenine dinucleotide phosphate - reduced + D-biotin d-sulfoxide -> Nicotinamide adenine dinucleotide phosphate + H2O + Biotin  (cytoplasm)
   Genes: G_QKI74819__46__1
   Rhea 30538, 30537; KEGG R10127; MetaNetX MNXR96326

167. NAD nucleosidase, EC 3.5.1.-, 3.2.2.5, 3.2.2.6
   Nicotinamide adenine dinucleotide + H2O -> H+ + ADPribose + Nicotinamide  (cytoplasm)
   Genes: G_QKI76200__46__1
   Rhea 16304, 16302; KEGG R00102; MetaNetX MNXR101888

168. Nicotinamidase, EC 3.5.1.19
   Nicotinamide + H2O -> Ammonium + Nicotinate  (cytoplasm)
   Genes: G_QKI75581__46__1
   Rhea 14545, 14547; KEGG R01268; MetaNetX MNXR101977

169. Nicotinic acid mononucleotide pyrophosphorylase, EC 6.3.4.21
   ATP + H2O + 5-Phospho-alpha-D-ribose 1-diphosphate + Nicotinate -> ADP + Phosphate + Diphosphate + Nicotinate D-ribonucleotide  (cytoplasm)
   Genes: G_QKI77073__46__1
   Rhea 36164, 36163; KEGG R01724; MetaNetX MNXR101909

170. 2-succinyl-6-hydroxy-2,4-cyclohexadiene 1-carboxylate synthase, EC 4.2.99.20
   2-succinyl-5-enolpyruvyl-6-hydroxy-3-cyclohexene-1-carboxylate -> 2-Succinyl-6-hydroxy-2,4-cyclohexadiene-1-carboxylate + Pyruvate  (cytoplasm)
   Genes: G_QKI79649__46__1
   Rhea 25598, 25600; KEGG R08166; MetaNetX MNXR111742

171. O-succinylbenzoate-CoA synthase, EC 4.2.1.113
   2-Succinyl-6-hydroxy-2,4-cyclohexadiene-1-carboxylate -> O-Succinylbenzoate + H2O  (cytoplasm)
   Genes: G_QKI78528__46__1
   Rhea 10196, 10199; KEGG R04031; MetaNetX MNXR108605

172. Malonyl-CoA methyltransferase
   S-Adenosyl-L-methionine + Malonyl CoA -> Malonyl-CoA methyl ester + S-Adenosyl-L-homocysteine  (cytoplasm)
   Genes: G_QKI74303__46__1
   Rhea 34900, 34899; MetaNetX MNXR101337

173. 3-Oxo-glutaryl-[ACP] methyl ester synthase
   H+ + Malonyl-CoA methyl ester + Malonyl-[acyl-carrier protein] -> 3-Oxo-glutaryl-[acyl-carrier protein] methyl ester + Coenzyme A + CO2  (cytoplasm)
   Genes: G_QKI77093__46__1
   MetaNetX MNXR102161

174. 3-Oxo-glutaryl-[ACP] methyl ester reductase
   H+ + 3-Oxo-glutaryl-[acyl-carrier protein] methyl ester + Nicotinamide adenine dinucleotide phosphate - reduced -> 3-Hydroxyglutaryl-[acyl-carrier protein] methyl ester + Nicotinamide adenine dinucleotide phosphate  (cytoplasm)
   Genes: G_QKI77095__46__1
   MetaNetX MNXR102160

175. 3-Oxo-glutaryl-[ACP] methyl ester dehydratase, EC 4.2.1.59
   3-Hydroxyglutaryl-[acyl-carrier protein] methyl ester -> Enoylglutaryl-[acyl-carrier protein] methyl ester + H2O  (cytoplasm)
   Genes: G_QKI77717__46__1 or G_QKI78033__46__1
   KEGG R10117; MetaNetX MNXR102159

176. Enoylglutaryl-[ACP] methyl ester reductase, EC 1.3.1.10
   H+ + Enoylglutaryl-[acyl-carrier protein] methyl ester + Nicotinamide adenine dinucleotide phosphate - reduced -> Glutaryl-[acyl-carrier protein] methyl ester + Nicotinamide adenine dinucleotide phosphate  (cytoplasm)
   Genes: G_QKI74572__46__1
   KEGG R10118; MetaNetX MNXR97906

177. 3-Oxo-pimeloyl-[ACP] methyl ester synthase
   H+ + Glutaryl-[acyl-carrier protein] methyl ester + Malonyl-[acyl-carrier protein] -> 3-Oxo-pimeloyl-[acyl-carrier protein] methyl ester + CO2 + Acyl carrier protein  (cytoplasm)
   Genes: G_QKI77096__46__1
   MetaNetX MNXR102208

178. 3-Oxo-pimeloyl-[ACP] methyl ester reductase
   H+ + 3-Oxo-pimeloyl-[acyl-carrier protein] methyl ester + Nicotinamide adenine dinucleotide phosphate - reduced -> 3-Hydroxypimeloyl-[acyl-carrier protein] methyl ester + Nicotinamide adenine dinucleotide phosphate  (cytoplasm)
   Genes: G_QKI77095__46__1
   MetaNetX MNXR102207

179. 3-Oxo-pimeloyl-[ACP] methyl ester dehydratase, EC 4.2.1.59
   3-Hydroxypimeloyl-[acyl-carrier protein] methyl ester -> Enoylpimeloyl-[acyl-carrier protein] methyl ester + H2O  (cytoplasm)
   Genes: G_QKI77717__46__1 or G_QKI78033__46__1
   KEGG R10121; MetaNetX MNXR102206

180. Enoylpimeloyl-[ACP] methyl ester reductase, EC 1.3.1.10
   H+ + Enoylpimeloyl-[acyl-carrier protein] methyl ester + Nicotinamide adenine dinucleotide phosphate - reduced -> Pimeloyl-[acyl-carrier protein] methyl ester + Nicotinamide adenine dinucleotide phosphate  (cytoplasm)
   Genes: G_QKI74572__46__1
   KEGG R10122; MetaNetX MNXR97945

181. Pimeloyl-[ACP] methyl ester esterase, EC 3.1.1.85
   Pimeloyl-[acyl-carrier protein] methyl ester + H2O -> Pimeloyl-[acyl-carrier protein] + Methanol  (cytoplasm)
   Genes: G_QKI74302__46__1
   KEGG R09725; MetaNetX MNXR103041

182. L-aspartate oxidase, EC 1.4.3.16
   L-Aspartate + O2 -> H+ + Hydrogen peroxide + Iminoaspartate  (cytoplasm)
   Genes: G_QKI75968__46__1
   Rhea 25879, 25878; KEGG R00481; MetaNetX MNXR96094

183. Quinolinate synthase, EC 2.5.1.72
   Dihydroxyacetone phosphate + Iminoaspartate -> Quinolinate + Phosphate + 2 H2O  (cytoplasm)
   Genes: G_QKI75969__46__1
   Rhea 25889, 25891; KEGG R04292; MetaNetX MNXR103400

184. Nicotinate-nucleotide diphosphorylase (carboxylating), EC 2.4.2.19
   2 H+ + Quinolinate + 5-Phospho-alpha-D-ribose 1-diphosphate -> Diphosphate + Nicotinate D-ribonucleotide + CO2  (cytoplasm)
   Genes: G_QKI76407__46__1
   Rhea 12735, 12733; KEGG R03348; MetaNetX MNXR101980

185. L-aspartate oxidase, EC 1.5.99
   L-Aspartate + Fumarate -> H+ + Iminoaspartate + Succinate  (cytoplasm)
   Genes: G_QKI75968__46__1
   Rhea 30043, 30045; MetaNetX MNXR96093

186. L-aspartate oxidase
   L-Aspartate + Ubiquinone-8 -> H+ + Ubiquinol-8 + Iminoaspartate  (cytoplasm)
   Genes: G_QKI75968__46__1
   Rhea 28685, 28686; MetaNetX MNXR96091

187. (L-seryl)adenylate synthase
   H+ + L-Serine + ATP <-> Diphosphate + L-seryl-AMP  (cytoplasm)
   Genes: G_QKI79820__46__1
   Rhea 28571, 28573; MetaNetX MNXR104332

188. Cyclic pyranopterin monophosphate synthase, EC 4.1.99.18
   H2O + GTP -> Cyclic pyranopterin monophosphate + Diphosphate  (cytoplasm)
   Genes: G_QKI79742__46__1 and G_QKI74621__46__1
   MetaNetX MNXR142714